AGORA2 Enterococcus faecalis ATCC 19433: Terpenoid backbone biosynthesis
Organism: Enterococcus faecalis ATCC 19433
11 reactions and 13 genes.

reaction | equation | compartment | EC | gene rule | PMID
GGTT: geranylgeranyltranstransferase | 2-trans,6-trans,10-trans-geranylgeranyl diphosphate(3-) + Isopentenyl diphosphate -> all-trans-Pentaprenyl diphosphate + Diphosphate | cytosol | 2.5.1.81 | (WMC_RS17490 or WMC_RS12610) or WMC_RS17485 | -
PPTT: trans-pentaprenyltranstransferase | Isopentenyl diphosphate + all-trans-Pentaprenyl diphosphate -> all-trans-Hexaprenyl diphosphate + Diphosphate | cytosol | 2.5.1.90 | (WMC_RS17490 or WMC_RS12610) or WMC_RS17485 | -
HEXTT: trans-hexaprenyltranstransferase | all-trans-Hexaprenyl diphosphate + Isopentenyl diphosphate -> all-trans-Heptaprenyl diphosphate + Diphosphate | cytosol | 2.5.1.30 | WMC_RS17485 and (WMC_RS12610 or WMC_RS17490) | -
HETT: all-trans-Heptaprenyltransferase | all-trans-Heptaprenyl diphosphate + Isopentenyl diphosphate -> all-trans-Octaprenyl diphosphate + Diphosphate | cytosol | 2.5.1.90 | - | -
LCNGDMAT: dimethylallyl-diphosphate:leachianone-G 2-dimethylallyltransferase | Dimethylallyl diphosphate + Leachianone G <-> Diphosphate + Sophoraflavanone G | cytosol | - | WMC_RS12830 | -
MEPCT: 2-C-methyl-D-erythritol 4-phosphate cytidylyltransferase | 2-C-methyl-D-erythritol 4-phosphate + CTP + H+ -> 4-(cytidine 5-diphospho)-2-C-methyl-D-erythritol + Diphosphate | cytosol | 2.7.7.60 | WMC_RS12870 or WP_002410863.1 or WP_002378508.1 | -
CDPMEK: 4-(cytidine 5-diphospho)-2-C-methyl-D-erythritol kinase | 4-(cytidine 5-diphospho)-2-C-methyl-D-erythritol + ATP -> 2-phospho-4-(cytidine 5-diphospho)-2-C-methyl-D-erythritol + ADP + H+ | cytosol | 2.7.1.148 | WMC_RS03860 | -
MECDPS: 2-C-methyl-D-erythritol 2,4-cyclodiphosphate synthase | 2-phospho-4-(cytidine 5-diphospho)-2-C-methyl-D-erythritol -> 2-C-methyl-D-erythritol 2,4-cyclodiphosphate + CMP | cytosol | 4.6.1.12 | WP_002356052.1 or WMC_RS03815 | -
NGNDMAT: dimethylallyl-diphosphate:naringenin 8-dimethylallyltransferase | Dimethylallyl diphosphate + Naringenin <-> Flavaprenin + Diphosphate | cytosol | - | WMC_RS17460 or WP_002358958.1 | -
PCYSOR: S-prenyl-L-cysteine:oxygen oxidoreductase | H2O + O2 + Prenyl-L-cysteine -> L-cysteine + Hydrogen peroxide + Prenal | cytosol | - | WP_002357448.1 | -
PREN: prenyl transferase | Farnesyl diphosphate + 4 Isopentenyl diphosphate -> all-trans-Heptaprenyl diphosphate + 4 Diphosphate | cytosol | 2.5.1.30 | - | -

Genes: WMC_RS03860, WMC_RS17490, WMC_RS12610, WMC_RS17485, WMC_RS12830, WP_002356052.1, WMC_RS03815, WMC_RS12870, WP_002410863.1, WP_002378508.1, WMC_RS17460, WP_002358958.1, WP_002357448.1